One subsystem of Lactobacillus mali strain ATCC 27304 (Tjmoutinho/Lactobacillus), a genome-scale metabolic model of Liquorilactobacillus mali: 13 reactions and 11 genes.
The model file names no subsystems; reactions are grouped by the subsystem or pathway that their identifiers have in BiGG, VMH, KEGG or MetaCyc, so a group may be only a fragment of its pathway.

1. ATP:shikimate 3-phosphotransferase, EC 2.7.1.71
   ATP + Shikimate <=> ADP + H+ + 3-phosphoshikimate  (cytosol)
   Genes: 1618_._3_._peg_._982

2. Prephenate:NAD+ oxidoreductase(decarboxylating), EC 1.3.1.12
   NAD + Prephenate => NADH + CO2 + p-hydroxyphenylpyruvate  (cytosol)
   Genes: 1618_._3_._peg_._983

3. Prephenate:NADP+ oxidoreductase(decarboxylating), EC 1.3.1.13
   NADP + Prephenate => NADPH + CO2 + p-hydroxyphenylpyruvate  (cytosol)
   Genes: 1618_._3_._peg_._983

4. prephenate hydro-lyase (decarboxylating; phenylpyruvate-forming), EC 4.2.1.51, 4.2.1.91
   H+ + Prephenate => H2O + CO2 + Phenylpyruvate  (cytosol)
   Genes: 1618_._3_._peg_._1819

5. 5-O-(1-Carboxyvinyl)-3-phosphoshikimate phosphate-lyase (chorismate-forming), EC 4.2.3.5
   5-O--1-Carboxyvinyl-3-phosphoshikimate => Phosphate + Chorismate  (cytosol)
   Genes: 1618_._3_._peg_._986

6. Chorismate pyruvate-lyase (amino-accepting), EC 4.1.3.27
   L-Glutamine + Chorismate => Pyruvate + L-Glutamate + H+ + Anthranilate  (cytosol)
   Genes: 1618_._3_._peg_._329

7. N-(5-Phospho-D-ribosyl)anthranilate:pyrophosphate phosphoribosyl-transferase, EC 2.4.2.18
   Anthranilate + PRPP => PPi + H+ + N-5-phosphoribosyl-anthranilate  (cytosol)
   Genes: 1618_._3_._peg_._331

8. N-(5-Phospho-beta-D-ribosyl)anthranilate ketol-isomerase, EC 5.3.1.24
   N-5-phosphoribosyl-anthranilate <=> 1-(2-carboxyphenylamino)-1-deoxyribulose 5-phosphate  (cytosol)
   Genes: 1618_._3_._peg_._333

9. 1-(2-Carboxyphenylamino)-1-deoxy-D-ribulose-5-phosphate carboxy-lyase(cyclizing), EC 4.1.1.48
   H+ + 1-(2-carboxyphenylamino)-1-deoxyribulose 5-phosphate => H2O + CO2 + Indoleglycerol phosphate  (cytosol)
   Genes: 1618_._3_._peg_._332

10. (1S,2R)-1-C-(indol-3-yl)glycerol 3-phosphate D-glyceraldehyde-3-phosphate-lyase, EC 4.1.2.8, 4.2.1.20
   Indoleglycerol phosphate <=> Glyceraldehyde3-phosphate + indol  (cytosol)
   Genes: (1618_._3_._peg_._334 or 1618_._3_._peg_._389) and 1618_._3_._peg_._335

11. L-serine hydro-lyase (adding indole; L-tryptophan-forming), EC 4.2.1.122, 4.2.1.20
   L-Serine + indol => H2O + L-Tryptophan  (cytosol)
   Genes: (1618_._3_._peg_._334 or 1618_._3_._peg_._389) and 1618_._3_._peg_._335

12. chorismate pyruvate-lyase (amino-accepting; anthranilate-forming), EC 4.1.3.27
   NH3 + Chorismate => H2O + Pyruvate + H+ + Anthranilate  (cytosol)
   Genes: 1618_._3_._peg_._329

13. L-arogenate hydro-lyase (decarboxylating; L-phenylalanine-forming), EC 4.2.1.51, 4.2.1.91
   H+ + Pretyrosine => H2O + CO2 + L-Phenylalanine  (cytosol)
   Genes: 1618_._3_._peg_._1819

Subsystem: Phenylalanine, tyrosine and tryptophan biosynthesis